Glutathione metabolism in Bacteroides vulgatus ERR2221267
Subsystem of AGORA2 Bacteroides vulgatus ERR2221267, a genome-scale metabolic model of Bacteroides vulgatus ERR2221267, version 2.01. It holds 3 reactions and 7 genes.

1. Alanyl Aminopeptidase (Cys-Gly) (AMPTASECG), EC 3.4.11.1, 3.4.11.2, 3.4.11.23, 3.4.13.-, 3.4.13.18
   L-cysteinylglycine + H2O -> L-cysteine + Glycine  (cytosol)
   Genes: (ERR2221267.contigs.RAST.CDS.1687 or ERR2221267.contigs.RAST.CDS.1957) or ERR2221267.contigs.RAST.CDS.193 or (ERR2221267.contigs.RAST.CDS.3689 or ERR2221267.contigs.RAST.CDS.3253) or ERR2221267.contigs.RAST.CDS.2424 or ERR2221267.contigs.RAST.CDS.2424

2. Gamma-Glutamylcysteine Synthetase (GLUCYS), EC 6.3.2.2
   ATP + L-cysteine + L-glutamate -> ADP + gamma-L-Glutamyl-L-cysteine + H+ + phosphate  (cytosol)
   Genes: ERR2221267.contigs.RAST.CDS.698

3. Glutathione Synthetase (GTHS), EC 6.3.2.3
   ATP + gamma-L-Glutamyl-L-cysteine + Glycine -> ADP + Reduced glutathione + H+ + phosphate  (cytosol)
   Genes: ERR2221267.contigs.RAST.CDS.698